One subsystem of KBase model GCF_000016565.1, a genome-scale metabolic model of Ectopseudomonas mendocina ymp: 3 reactions and 4 genes.
The model file names no subsystems; reactions are grouped by the subsystem or pathway that their identifiers have in BiGG, VMH, KEGG or MetaCyc, so a group may be only a fragment of its pathway.

- ATP + D-Lyxulose ⇌ ADP + H+ + D-Xylulose5-phosphate in the cytosol. ATP:D-xylulose 5-phosphotransferase (EC 2.7.1.17), encoded by PMEN_RS22545.
- UTP + Glucose-1-phosphate ⇌ PPi + UDP-glucose in the cytosol. UTP:alpha-D-glucose-1-phosphate uridylyltransferase (EC 2.7.7.9), encoded by PMEN_RS11865 and PMEN_RS11635.
- H2O + NADP + 2,5-Dioxopentanoate → NADPH + 2-Oxoglutarate + 2 H+ in the cytosol. 2,5-dioxopentanoate:NADP+ 5-oxidoreductase (EC 1.2.1.26, 1.2.1.3), encoded by PMEN_RS01120.

Genes: PMEN_RS22545, PMEN_RS11865, PMEN_RS11635, PMEN_RS01120

Subsystem: Pentose and glucuronate interconversions